Cardiolipin Biosynthesis CL(a-13:0/i-15:0/i-17:0/a-15:0) (SMP0046422, PW047328)

Organism: Homo sapiens
Category: Disease

Summary:
Cardiolipin (CL) is an important component of the inner mitochondrial membrane where it constitutes about 20% of the total lipid composition. It is essential for the optimal function of numerous enzymes that are involved in mitochondrial energy metabolism. (Wikipedia) Cardiolipin biosynthesis occurs mainly in the mitochondria, but there also exists an alternative synthesis route for CDP-diacylglycerol that takes place in the endoplasmic reticulum. This second route may supplement this pathway. All membrane-localized enzymes are coloured dark green in the image. First, dihydroxyacetone phosphate (or glycerone phosphate) from glycolysis is used by the cytosolic enzyme glycerol-3-phosphate dehydrogenase [NAD(+)] to synthesize sn-glycerol 3-phosphate. Second, the mitochondrial outer membrane enzyme glycerol-3-phosphate acyltransferase esterifies an acyl-group to the sn-1 position of sn-glycerol 3-phosphate to form 1-acyl-sn-glycerol 3-phosphate (lysophosphatidic acid or LPA). Third, the enzyme 1-acyl-sn-glycerol-3-phosphate acyltransferase converts LPA into phosphatidic acid (PA or 1,2-diacyl-sn-glycerol 3-phosphate) by esterifying an acyl-group to the sn-2 position of the glycerol backbone. PA is then transferred to the inner mitochondrial membrane to continue cardiolipin synthesis. Fourth, magnesium-dependent phosphatidate cytidylyltransferase catalyzes the conversion of PA into CDP-diacylglycerol. Fifth, CDP-diacylglycerol--glycerol-3-phosphate 3-phosphatidyltransferase synthesizes phosphatidylglycerophosphate (PGP). Sixth, phosphatidylglycerophosphatase and protein-tyrosine phosphatase dephosphorylates PGP to form phosphatidylglycerol (PG). Last, cardiolipin synthase catalyzes the synthesis of cardiolipin by transferring a phosphatidyl group from a second CDP-diacylglycerol to PG. It requires a divalent metal cation cofactor. Newly synthesized cardiolipins undergo remodeling, a process carried out by the enzyme tafazzin. A mutated tafazzin gene disrupts this post-synthetic remodeling and causes Barth syndrome (BTHS), an X-linked human disease (PMID: 16973164). BTHS patients seem to lack acyl specificity and consequently, many potential cardiolipin species can exist (PMID: 16226238).

Proteins:
Phosphatidate cytidylyltransferase 2 (CDS2, O95674); Cardiolipin synthase (CRLS1, Q9UJA2); CDP-diacylglycerol--glycerol-3-phosphate 3-phosphatidyltransferase, mitochondrial (PGS1, Q32NB8); Glycerol-3-phosphate acyltransferase 1, mitochondrial (GPAM, Q9HCL2); Glycerol-3-phosphate dehydrogenase [NAD(+)], cytoplasmic (GPD1, P21695); Phosphatidylglycerophosphatase and protein-tyrosine phosphatase 1 (PTPMT1, Q8WUK0); 1-acyl-sn-glycerol-3-phosphate acyltransferase epsilon (AGPAT5, Q9NUQ2)

Metabolites:
Anteisotridecanoyl-CoA; CDP-DG(a-13:0/i-15:0); CDP-DG(i-17:0/a-15:0); CL(a-13:0/i-15:0/i-17:0/a-15:0); Coenzyme A; Cytidine monophosphate; Cytidine triphosphate; Dihydroxyacetone phosphate; Glycerol 3-phosphate; Hydrogen Ion; Isopentadecanoyl-CoA; LPA(a-13:0/0:0); NAD; NADH; PA(a-13:0/i-15:0); PG(a-13:0/i-15:0); PGP(a-13:0/i-15:0); Phosphate; Pyrophosphate; Water

Steps:
1. NADH + Dihydroxyacetone phosphate + Hydrogen Ion => NAD + Glycerol 3-phosphate; enzyme: Glycerol-3-phosphate dehydrogenase [NAD(+)], cytoplasmic (GPD1)
2. Anteisotridecanoyl-CoA + Glycerol 3-phosphate => Coenzyme A + LPA(a-13:0/0:0); enzyme: Glycerol-3-phosphate acyltransferase 1, mitochondrial (GPAM)
3. Isopentadecanoyl-CoA + LPA(a-13:0/0:0) => Coenzyme A + PA(a-13:0/i-15:0); enzyme: 1-acyl-sn-glycerol-3-phosphate acyltransferase epsilon (AGPAT5)
4. Cytidine triphosphate + PA(a-13:0/i-15:0) => CDP-DG(a-13:0/i-15:0) + Pyrophosphate; enzyme: Phosphatidate cytidylyltransferase 2 (CDS2); EC 2.7.7.41
5. CDP-DG(a-13:0/i-15:0) + Glycerol 3-phosphate => Cytidine monophosphate + PGP(a-13:0/i-15:0); enzyme: CDP-diacylglycerol--glycerol-3-phosphate 3-phosphatidyltransferase, mitochondrial (PGS1); EC 2.7.8.5
6. Water + PGP(a-13:0/i-15:0) => PG(a-13:0/i-15:0) + Phosphate; enzyme: Phosphatidylglycerophosphatase and protein-tyrosine phosphatase 1 (PTPMT1)
7. CDP-DG(i-17:0/a-15:0) + PG(a-13:0/i-15:0) => Cytidine monophosphate + CL(a-13:0/i-15:0/i-17:0/a-15:0); enzyme: Cardiolipin synthase (CRLS1)

Linked pathways:
Glycolysis via Dihydroxyacetone phosphate

References:
PMID 16678169, PMID 21173190, PMID 22409430, PMID 18238778, PMID 16460752, PMID 24549054, PMID 7772607, PMID 14702039, PMID 17974005